Pathway: Nitrogen cycle - Sphingomonas sp. NIC1
KEGG pathway snj01310
Organism: Sphingomonas sp. NIC1 (Prokaryotes > Bacteria > Alphaproteobacteria > Sphingomonas)
Projected from a reference pathway through KEGG orthologs, so not all of it need apply to this organism.
Class: Pathway map

[Assimilatory nitrate reduction, nitrate => ammonia (module M00531, complete in this genome)]
(1) Nitrate => Nitrite. Nitrite + Acceptor + H2O <=> Nitrate + Reduced acceptor (R00798, EC 1.7.99.-). Catalysed by assimilatory nitrate reductase catalytic subunit: A7E77_16980.
(2) Nitrite => Ammonia. Ammonia + 3 NAD+ + 2 H2O <=> Nitrite + 3 NADH + 3 H+ (R00787, EC 1.7.1.4). Catalysed by nitrite reductase [NAD(P)H] small subunit: A7E77_16975; nitrite reductase [NAD(P)H] large subunit: A7E77_16970. Alternatively: Ammonia + 3 NADP+ + 2 H2O <=> Nitrite + 3 NADPH + 3 H+ (R00789, EC 1.7.1.4). Catalysed by nitrite reductase [NAD(P)H] small subunit: A7E77_16975; nitrite reductase [NAD(P)H] large subunit: A7E77_16970.

[Modules complete in this genome]
  Assimilatory nitrate reduction, nitrate => ammonia (M00531)
